Organism: Mus musculus
Category: Metabolic
Propagated by homology from PW041281

Steps
1. NADH + Dihydroxyacetone phosphate + Hydrogen Ion => NAD + Glycerol 3-phosphate; catalyst: Glycerol-3-phosphate dehydrogenase [NAD(+)], cytoplasmic (Gpd1)
2. Isoeicosanoyl-CoA + Glycerol 3-phosphate => Coenzyme A + LPA(i-20:0/0:0); catalyst: Glycerol-3-phosphate acyltransferase 1, mitochondrial (Gpam)
3. Transport: LPA(i-20:0/0:0) [Mitochondrial Outer Membrane] => LPA(i-20:0/0:0) [Endoplasmic Reticulum Membrane]
4. LPA(i-20:0/0:0) + Isododecanoyl-CoA => Coenzyme A + PA(i-20:0/i-12:0); catalyst: 1-acyl-sn-glycerol-3-phosphate acyltransferase beta (Agpat2)
5. PA(i-20:0/i-12:0) + Water => DG(i-20:0/i-12:0/0:0) + Phosphate; catalyst: Phosphatidate phosphatase LPIN1 (Lpin1)
6. Isododecanoyl-CoA + DG(i-20:0/i-12:0/0:0) => Coenzyme A + TG(i-20:0/i-12:0/i-12:0); catalyst: Diacylglycerol O-acyltransferase 1 (Dgat1)

Linked pathways
Glycolysis via Dihydroxyacetone phosphate

Proteins
Diacylglycerol O-acyltransferase 1 (Dgat1, Q9Z2A7); Glycerol-3-phosphate acyltransferase 1, mitochondrial (Gpam, Q61586); Phosphatidate phosphatase LPIN1 (Lpin1, Q91ZP3); 1-acyl-sn-glycerol-3-phosphate acyltransferase beta (Agpat2, Q8K3K7); Glycerol-3-phosphate dehydrogenase [NAD(+)], cytoplasmic (Gpd1, P13707)

Metabolites
Coenzyme A; DG(i-20:0/i-12:0/0:0); Dihydroxyacetone phosphate; Glycerol 3-phosphate; Hydrogen Ion; Isododecanoyl-CoA; Isoeicosanoyl-CoA; LPA(i-20:0/0:0); NAD; NADH; PA(i-20:0/i-12:0); Phosphate; TG(i-20:0/i-12:0/i-12:0); Water

Summary
A triglyceride (TG, triacylglycerol, TAG, or triacylglyceride) is an ester derived from glycerol and three fatty acids. Triglycerides are the main constituents of body fat in humans and other animals, as well as vegetable fat. They are also present in the blood to enable the bidirectional transference of adipose fat and blood glucose from the liver, and are a major component of human skin oils (Wikipedia). De novo biosynthesis of triglycerides is also known as the phosphatidic acid pathway, and it is mainly associated with the liver and adipose tissue. All membrane-localized enzymes are coloured dark green in the image. First, dihydroxyacetone phosphate (or glycerone phosphate) from glycolysis is used by the cytosolic enzyme glycerol-3-phosphate dehydrogenase [NAD(+)] to synthesize sn-glycerol 3-phosphate. Second, the mitochondrial outer membrane enzyme glycerol-3-phosphate acyltransferase esterifies an acyl-group to the sn-1 position of sn-glycerol 3-phosphate to form 1-acyl-sn-glycerol 3-phosphate (lysophosphatidic acid or LPA). The next three steps are localized to the endoplasmic reticulum membrane. The enzyme 1-acyl-sn-glycerol-3-phosphate acyltransferase converts LPA into phosphatidic acid (1,2-diacyl-sn-glycerol 3-phosphate) by esterifying an acyl-group to the sn-2 position of the glycerol backbone. Next, magnesium-dependent phosphatidate phosphatase catalyzes the conversion of phosphatidic acid into diacylglycerol. Last, the enzyme diacylglycerol O-acyltransferase synthesizes triacylglycerol from diacylglycerol and a fatty acyl-CoA.

References
PMID 8944226

Pathway: De Novo Triacylglycerol Biosynthesis TG(i-20:0/i-12:0/i-12:0) (SMP0103881, PW104921)